Purine catabolism in Staphylococcus cohnii hu-01
Subsystem of AGORA 1.03 Staphylococcus cohnii hu-01, a genome-scale metabolic model of Staphylococcus cohnii hu-01. It holds 10 reactions and 18 genes.

reaction | equation | compartment | EC | gene rule | PMID
5AIZCDC: 5aizc decarboxylase | 5-amino-1-(5-phospho-D-ribosyl)imidazole-4-carboxylate + proton -> 5-amino-1-(5-phospho-D-ribosyl)imidazole + carbon dioxide | cytosol | - | (g.213837.CDS.5167 and g.213837.CDS.5510) or g.213837.CDS.5167 or g.213837.CDS.5510 | -
ADNUC: adenosine hydrolase | Adenosine + Water -> Adenine + D-ribose | cytosol | 3.2.2.1, 3.2.2.7, 3.2.2.8 | g.213837.CDS.936 or g.213837.CDS.4861 or g.213837.CDS.845 or g.213837.CDS.4705 or g.213837.CDS.2395 or g.213837.CDS.4978 | -
PUNP2: Purine-Nucleoside Phosphorylase (Deoxyadenosine) | 2-deoxyadenosine + hydrogenphosphate <-> 2-Deoxy-D-ribose 1-phosphate + Adenine | cytosol | 2.4.2.1 | g.213837.CDS.2737 or g.213837.CDS.2696 or g.213837.CDS.73 | -
PUNP4: Purine-Nucleoside Phosphorylase (Deoxyguanosine) | Deoxyguanosine + hydrogenphosphate <-> 2-Deoxy-D-ribose 1-phosphate + Guanine | cytosol | 2.4.2.1, 2.4.2.4 | g.213837.CDS.73 or g.213837.CDS.2696 or g.213837.CDS.2737 | -
PUNP6: Purine-Nucleoside Phosphorylase (Deoxyinosine) | Deoxyinosine + hydrogenphosphate <-> 2-Deoxy-D-ribose 1-phosphate + Hypoxanthine | cytosol | 2.4.2.1, 2.4.2.4 | g.213837.CDS.73 or g.213837.CDS.2696 or g.213837.CDS.2737 | -
PUNP5: Purine-Nucleoside Phosphorylase (Inosine) | Inosine + hydrogenphosphate <-> Hypoxanthine + alpha-D-Ribose 1-phosphate | cytosol | 2.4.2.1, 2.4.2.15 | g.213837.CDS.73 or g.213837.CDS.2696 or g.213837.CDS.2737 | -
PUNP3: Purine-Nucleoside Phosphorylase (Guanosine) | Guanosine + hydrogenphosphate <-> Guanine + alpha-D-Ribose 1-phosphate | cytosol | 2.4.2.1, 2.4.2.15 | g.213837.CDS.2696 or g.213837.CDS.73 or g.213837.CDS.2737 | -
NTD11: 5-Nucleotidase (IMP) | Water + IMP -> Inosine + hydrogenphosphate | cytosol | 3.1.3.5, 3.1.3.99 | g.213837.CDS.3560 or g.213837.CDS.2993 | -
URDGLYAH: Ureidoglycine aminohydrolase | Water + Ureidoglycine <-> Ammonium + (-)-Ureidoglycolate | cytosol | - | g.213837.CDS.1256 or g.213837.CDS.4089 | -
XPPT: xanthine phosphoribosyltransferase | 5-Phospho-alpha-D-ribose 1-diphosphate + Xanthine -> Diphosphate + Xanthosine 5-phosphate | cytosol | 2.4.2.22, 2.4.2.8 | (g.213837.CDS.4031 or g.213837.CDS.245) or g.213837.CDS.3071 | -

Genes: g.213837.CDS.5167, g.213837.CDS.5510, g.213837.CDS.936, g.213837.CDS.4861, g.213837.CDS.845, g.213837.CDS.4705, g.213837.CDS.2395, g.213837.CDS.4978, g.213837.CDS.3560, g.213837.CDS.2993, g.213837.CDS.2737, g.213837.CDS.2696, g.213837.CDS.73, g.213837.CDS.1256, g.213837.CDS.4089, g.213837.CDS.4031, g.213837.CDS.245, g.213837.CDS.3071